One subsystem of AGORA2 Bacillus wiedmannii BAG6X1 1, a genome-scale metabolic model of Bacillus wiedmannii BAG6X1 1, version 2.01: 14 reactions and 13 genes.

1. Cytosine Deaminase, EC 3.5.4.1
   cytosine + H2O + H+ -> Ammonium + uracil  (cytosol)
   Genes: Bacillus_wiedmannii_BAG6X1_1__.RAST.CDS.4213

2. Pyrimidine-Nucleoside Phosphorylase (Uracil), EC 2.4.2.2, 2.4.2.3
   phosphate + Uridine <-> alpha-D-Ribose 1-phosphate + uracil  (cytosol)
   Genes: Bacillus_wiedmannii_BAG6X1_1__.RAST.CDS.1341 or Bacillus_wiedmannii_BAG6X1_1__.RAST.CDS.3795

3. pyrimidine nucleoside phosphorylase cytosine, EC 2.4.2.2
   cytosine + alpha-D-Ribose 1-phosphate <-> Cytidine + phosphate  (cytosol)
   Genes: Bacillus_wiedmannii_BAG6X1_1__.RAST.CDS.3795 or Bacillus_wiedmannii_BAG6X1_1__.RAST.CDS.1341

4. Cytidine Deaminase, EC 3.5.4.5
   Cytidine + H2O + H+ -> Ammonium + Uridine  (cytosol)
   Genes: Bacillus_wiedmannii_BAG6X1_1__.RAST.CDS.4015 or Bacillus_wiedmannii_BAG6X1_1__.RAST.CDS.1342 or Bacillus_wiedmannii_BAG6X1_1__.RAST.CDS.2378

5. DCMP Deaminase, EC 3.5.4.12
   dCMP + H2O + H+ <-> dUMP + Ammonium  (cytosol)
   Genes: Bacillus_wiedmannii_BAG6X1_1__.RAST.CDS.4041

6. 5-Nucleotidase (dUMP), EC 3.1.3.5, 3.1.3.89
   dUMP + H2O -> Deoxyuridine + phosphate  (cytosol)
   Genes: Bacillus_wiedmannii_BAG6X1_1__.RAST.CDS.2660 or Bacillus_wiedmannii_BAG6X1_1__.RAST.CDS.3810

7. NAD dependent dihydoorotic acid dehydrogenase
   (S)-dihydroorotate + NAD+ -> H+ + NADH + Orotate  (cytosol)
   Genes: 1053194.3.3529_11.peg or 1053194.3.3530_10.peg

8. DUTP Diphosphatase, EC 3.6.1.-, 3.6.1.23, 3.6.1.9
   dUTP + H2O -> dUMP + H+ + Diphosphate  (cytosol)
   Genes: Bacillus_wiedmannii_BAG6X1_1__.RAST.CDS.3180 or Bacillus_wiedmannii_BAG6X1_1__.RAST.CDS.5747

9. 5-Methylcytosine aminohydrolase, EC 3.5.4.1
   5-Methylcytosine + H2O + H+ -> Ammonium + Thymine  (cytosol)
   Genes: Bacillus_wiedmannii_BAG6X1_1__.RAST.CDS.4213

10. 5-Nucleotidase (UMP), EC 3.1.3.5
   H2O + UMP -> phosphate + Uridine  (cytosol)
   Genes: Bacillus_wiedmannii_BAG6X1_1__.RAST.CDS.2660 or Bacillus_wiedmannii_BAG6X1_1__.RAST.CDS.3810

11. 5-Nucleotidase (dCMP), EC 3.1.3.5, 3.1.3.89
   dCMP + H2O -> Deoxycytidine + phosphate  (cytosol)
   Genes: Bacillus_wiedmannii_BAG6X1_1__.RAST.CDS.3810 or Bacillus_wiedmannii_BAG6X1_1__.RAST.CDS.2660

12. Deoxycytidine Deaminase, EC 3.5.4.5
   Deoxycytidine + H2O + H+ -> Deoxyuridine + Ammonium  (cytosol)
   Genes: Bacillus_wiedmannii_BAG6X1_1__.RAST.CDS.4015 or Bacillus_wiedmannii_BAG6X1_1__.RAST.CDS.2378 or Bacillus_wiedmannii_BAG6X1_1__.RAST.CDS.1342

13. 5-Nucleotidase (CMP), EC 3.1.3.5, 3.1.3.91
   CMP + H2O -> Cytidine + phosphate  (cytosol)
   Genes: Bacillus_wiedmannii_BAG6X1_1__.RAST.CDS.2660 or Bacillus_wiedmannii_BAG6X1_1__.RAST.CDS.3810

14. 5-Nucleotidase (dTMP), EC 3.1.3.35, 3.1.3.5, 3.1.3.89
   dTMP + H2O -> phosphate + Thymidine  (cytosol)
   Genes: Bacillus_wiedmannii_BAG6X1_1__.RAST.CDS.2660 or Bacillus_wiedmannii_BAG6X1_1__.RAST.CDS.3810

Subsystem: Pyrimidine catabolism